Membrane Lipid Metabolism in Pyramidobacter piscolens W5455
Subsystem of Pyramidobacter piscolens W5455 (cgj-tang/MAMBO_MCMC_run), a genome-scale metabolic model of Pyramidobacter piscolens W5455. It holds 11 reactions and 5 genes.
The model file names no subsystems; reactions are grouped by the subsystem or pathway that their identifiers have in BiGG, VMH, KEGG or MetaCyc, so a group may be only a fragment of its pathway.

- 2 Acetyl-CoA <-> Acetoacetyl-CoA + Coenzyme A in the cytosol. acetyl-CoA C-acetyltransferase (EC 2.3.1.9), encoded by g.1034.peg.645 [g23] or g.1034.peg.645 [g23].
- Acetyl-CoA + Butanoyl-CoA <-> 3-Oxohexanoyl-CoA + Coenzyme A in the cytosol. acetyl-CoA C-acyltransferase (butanoyl-CoA) (r) (EC 2.3.1.16), encoded by g.1034.peg.645 [g23] or g.1034.peg.645 [g23].
- Acetyl-CoA + Hexanoyl-CoA (n-C6:0CoA) <-> 3-Oxooctanoyl-CoA + Coenzyme A in the cytosol. acetyl-CoA C-acyltransferase (hexanoyl-CoA) (r) (EC 2.3.1.16), encoded by g.1034.peg.645 [g23].
- Acetyl-CoA + Octanoyl-CoA (n-C8:0CoA) <-> 3-Oxodecanoyl-CoA + Coenzyme A in the cytosol. acetyl-CoA C-acyltransferase (octanoyl-CoA) (r) (EC 2.3.1.16), encoded by g.1034.peg.645 [g23].
- Acetyl-CoA + Decanoyl-CoA (n-C10:0CoA) <-> 3-Oxododecanoyl-CoA + Coenzyme A in the cytosol. acetyl-CoA C-acyltransferase (decanoyl-CoA) (r) (EC 2.3.1.16), encoded by g.1034.peg.645 [g23].
- Acetyl-CoA + Dodecanoyl-CoA (n-C12:0CoA) <-> 3-Oxotetradecanoyl-CoA + Coenzyme A in the cytosol. acetyl-CoA C-acyltransferase (dodecanoyl-CoA) (r) (EC 2.3.1.16), encoded by g.1034.peg.645 [g23].
- Acetyl-CoA + Tetradecanoyl-CoA (n-C14:0CoA) <-> 3-oxopalmitoyl-CoA(4-) + Coenzyme A in the cytosol. acetyl-CoA C-acyltransferase (tetradecanoyl-CoA) (r) (EC 2.3.1.16), encoded by g.1034.peg.645 [g23].
- Acetyl-CoA + ATP + Bicarbonate -> ADP + proton + Malonyl-CoA + hydrogenphosphate in the cytosol. acetyl-CoA carboxylase (EC 6.4.1.2), encoded by g.1034.peg.732 [g27].
- acyl carrier protein + Malonyl-CoA <-> Coenzyme A + Malonyl-[acyl-carrier protein] in the cytosol. Malonyl-CoA-ACP transacylase (EC 2.3.1.85), encoded by g.1034.peg.6 [g3].
- Acetyl-ACP + proton + Malonyl-[acyl-carrier protein] -> acyl carrier protein + Acetoacetyl-ACP + carbon dioxide in the cytosol. beta-ketoacyl-ACP synthase (EC 2.3.1.41), encoded by g.1034.peg.803 [g11] and g.1034.peg.742 [g10].
- acyl carrier protein + Acetyl-CoA <-> Acetyl-ACP + Coenzyme A in the cytosol. Acetyl-CoA ACP transacylase (EC 2.3.1.38), encoded by g.1034.peg.803 [g11] and g.1034.peg.742 [g10].